Purine and Pyrimidine Biosynthesis in Bacillus subtilis subsp. subtilis str. 168
Subsystem of RaH1_transposed_filled_constrained (YahyaFarooqi/AntiGEM), a genome-scale metabolic model of Bacillus subtilis subsp. subtilis str. 168. It holds 16 reactions and 15 genes.
The model file names no subsystems; reactions are grouped by the subsystem or pathway that their identifiers have in BiGG, VMH, KEGG or MetaCyc, so a group may be only a fragment of its pathway.

1. Aspartate carbamoyltransferase, EC 2.1.3.2
   L-Aspartate + Carbamoyl phosphate → N-Carbamoyl-L-aspartate + H+ + Phosphate  (cytosol)
   Genes: pyrB [BSU15490]

2. Dihydroorotase, EC 3.5.2.3
   (S)-Dihydroorotate + H2O ⇌ N-Carbamoyl-L-aspartate + H+  (cytosol)
   Genes: pyrC [BSU15500]

3. Dihydoorotic acid dehydrogenase  irreversible, EC 1.3.99.11
   (S)-Dihydroorotate + O2 ⇌ Hydrogen peroxide + Orotate  (cytosol)
   Genes: pyrK [BSU15530] and pyrD [BSU15540]

4. Orotate phosphoribosyltransferase, EC 2.4.2.10
   Orotidine 5'-phosphate + Diphosphate ⇌ Orotate + 5-Phospho-alpha-D-ribose 1-diphosphate  (cytosol)
   Genes: pyrE [BSU15560]

5. Glutamine phosphoribosyldiphosphate amidotransferase, EC 2.4.2.14
   L-Glutamine + H2O + 5-Phospho-alpha-D-ribose 1-diphosphate → L-Glutamate + Diphosphate + 5-Phospho-beta-D-ribosylamine  (cytosol)
   Genes: purF [BSU06490]

6. Phosphoribosylglycinamide synthase, EC 6.3.4.13
   ATP + Glycine + 5-Phospho-beta-D-ribosylamine → ADP + N1-(5-Phospho-D-ribosyl)glycinamide + H+ + Phosphate  (cytosol)
   Genes: purD [BSU06530]

7. Phosphoribosylglycinamide formyltransferase, EC 2.1.2.2
   10-Formyltetrahydrofolate + N1-(5-Phospho-D-ribosyl)glycinamide → N2-Formyl-N1-(5-phospho-D-ribosyl)glycinamide + H+ + 5,6,7,8-Tetrahydrofolate  (cytosol)
   Genes: purN [BSU06510]

8. Phosphoribosylaminoimidazolecarboxamide formyltransferase, EC 2.1.2.3
   10-Formyltetrahydrofolate + 5-Amino-1-(5-Phospho-D-ribosyl)imidazole-4-carboxamide ⇌ 5-Formamido-1-(5-phospho-D-ribosyl)imidazole-4-carboxamide + 5,6,7,8-Tetrahydrofolate  (cytosol)
   Genes: purH [BSU06520]

9. IMP cyclohydrolase, EC 2.1.2.3, 3.5.4.10
   5-Formamido-1-(5-phospho-D-ribosyl)imidazole-4-carboxamide → H2O + IMP  (cytosol)
   Genes: purH [BSU06520]

10. Adenylosuccinate synthase, EC 6.3.4.4
   L-Aspartate + GTP + IMP → N6-(1,2-Dicarboxyethyl)-AMP + GDP + 2 H+ + Phosphate  (cytosol)
   Genes: purA [BSU40420]

11. Adenylsuccinate lyase, EC 4.3.2.2
   N6-(1,2-Dicarboxyethyl)-AMP ⇌ AMP + Fumarate  (cytosol)
   Genes: purB [BSU06440]

12. Adenylosuccinate lyase, EC 4.3.2.2
   (S)-2-[5-Amino-1-(5-phospho-D-ribosyl)imidazole-4-carboxamido]succinate ⇌ 5-Amino-1-(5-Phospho-D-ribosyl)imidazole-4-carboxamide + Fumarate  (cytosol)
   Genes: purB [BSU06440]

13. IMP dehydrogenase, EC 1.1.1.205
   H2O + IMP + Nicotinamide adenine dinucleotide → H+ + Nicotinamide adenine dinucleotide - reduced + Xanthosine 5'-phosphate  (cytosol)
   Genes: guaB [BSU00090]

14. GMP synthase, EC 6.3.5.2
   ATP + L-Glutamine + H2O + Xanthosine 5'-phosphate → AMP + L-Glutamate + GMP + 2 H+ + Diphosphate  (cytosol)
   Genes: guaA [BSU06360]

15. Phosphoribosylaminoimidazolesuccinocarboxamide synthase, EC 6.3.2.6
   5-amino-1-(5-phospho-D-ribosyl)imidazole-4-carboxylate + L-Aspartate + ATP ⇌ (S)-2-[5-Amino-1-(5-phospho-D-ribosyl)imidazole-4-carboxamido]succinate + ADP + H+ + Phosphate  (cytosol)
   Genes: purC [BSU06450]

16. Orotidine-5'-phosphate decarboxylase, EC 4.1.1.23
   H+ + Orotidine 5'-phosphate → CO2 + UMP  (cytosol)
   Genes: pyrF [BSU15550]